Cardiolipin Biosynthesis CL(18:0/18:2(9Z,12Z)/20:4(5Z,8Z,11Z,14Z)/18:2(9Z,12Z)) (SMP0069686, PW070700)

Organism: Mus musculus
Category: Metabolic

Summary:
Cardiolipin (CL) is an important component of the inner mitochondrial membrane where it constitutes about 20% of the total lipid composition. It is essential for the optimal function of numerous enzymes that are involved in mitochondrial energy metabolism (Wikipedia). Cardiolipin biosynthesis occurs mainly in the mitochondria, but there also exists an alternative synthesis route for CDP-diacylglycerol that takes place in the endoplasmic reticulum. This second route may supplement this pathway. All membrane-localized enzymes are coloured dark green in the image. First, dihydroxyacetone phosphate (or glycerone phosphate) from glycolysis is used by the cytosolic enzyme glycerol-3-phosphate dehydrogenase [NAD(+)] to synthesize sn-glycerol 3-phosphate. Second, the mitochondrial outer membrane enzyme glycerol-3-phosphate acyltransferase esterifies an acyl-group to the sn-1 position of sn-glycerol 3-phosphate to form 1-acyl-sn-glycerol 3-phosphate (lysophosphatidic acid or LPA). Third, the enzyme 1-acyl-sn-glycerol-3-phosphate acyltransferase converts LPA into phosphatidic acid (PA or 1,2-diacyl-sn-glycerol 3-phosphate) by esterifying an acyl-group to the sn-2 position of the glycerol backbone. PA is then transferred to the inner mitochondrial membrane to continue cardiolipin synthesis. Fourth, magnesium-dependent phosphatidate cytidylyltransferase catalyzes the conversion of PA into CDP-diacylglycerol. Fifth, CDP-diacylglycerol--glycerol-3-phosphate 3-phosphatidyltransferase synthesizes phosphatidylglycerophosphate (PGP). Sixth, phosphatidylglycerophosphatase and protein-tyrosine phosphatase dephosphorylates PGP to form phosphatidylglycerol (PG). Last, cardiolipin synthase catalyzes the synthesis of cardiolipin by transferring a phosphatidyl group from a second CDP-diacylglycerol to PG. It requires a divalent metal cation cofactor.

Steps:
1. NADH + Dihydroxyacetone phosphate + Hydrogen Ion => NAD + Glycerol 3-phosphate; catalysed by Glycerol-3-phosphate dehydrogenase [NAD(+)], cytoplasmic (Gpd1)
2. Stearoyl-CoA + Glycerol 3-phosphate => Coenzyme A + LPA(18:0/0:0); catalysed by Glycerol-3-phosphate acyltransferase 1, mitochondrial (Gpam)
3. Linoleoyl-CoA + LPA(18:0/0:0) => Coenzyme A + PA(18:0/18:2(9Z,12Z)); catalysed by 1-acyl-sn-glycerol-3-phosphate acyltransferase epsilon (Agpat5)
4. Transport: PA(18:0/18:2(9Z,12Z)) [Mitochondrial Outer Membrane] => PA(18:0/18:2(9Z,12Z)) [Mitochondrial Inner Membrane]
5. Cytidine triphosphate + PA(18:0/18:2(9Z,12Z)) => CDP-DG(18:0/18:2(9Z,12Z)) + Pyrophosphate; catalysed by Phosphatidate cytidylyltransferase 2 (Cds2); EC 2.7.7.41
6. CDP-DG(18:0/18:2(9Z,12Z)) + Glycerol 3-phosphate => Cytidine monophosphate + PGP(18:0/18:2(9Z,12Z)); catalysed by CDP-diacylglycerol--glycerol-3-phosphate 3-phosphatidyltransferase, mitochondrial (Pgs1); EC 2.7.8.5
7. Water + PGP(18:0/18:2(9Z,12Z)) => PG(18:0/18:2(9Z,12Z)) + Phosphate; catalysed by Phosphatidylglycerophosphatase and protein-tyrosine phosphatase 1 (Ptpmt1)
8. PG(18:0/18:2(9Z,12Z)) + CDP-DG(20:4(5Z,8Z,11Z,14Z)/18:2(9Z,12Z)) => Cytidine monophosphate + CL(18:0/18:2(9Z,12Z)/20:4(5Z,8Z,11Z,14Z)/18:2(9Z,12Z)); catalysed by Cardiolipin synthase (CMP-forming) (Crls1)

Linked pathways:
Glycolysis via Dihydroxyacetone phosphate

Proteins:
Glycerol-3-phosphate acyltransferase 1, mitochondrial (Gpam, Q61586); Phosphatidylglycerophosphatase and protein-tyrosine phosphatase 1 (Ptpmt1, Q66GT5); CDP-diacylglycerol--glycerol-3-phosphate 3-phosphatidyltransferase, mitochondrial (Pgs1, Q8BHF7); Phosphatidate cytidylyltransferase 2 (Cds2, Q99L43); 1-acyl-sn-glycerol-3-phosphate acyltransferase epsilon (Agpat5, Q9D1E8); Cardiolipin synthase (CMP-forming) (Crls1, Q80ZM8); Glycerol-3-phosphate dehydrogenase [NAD(+)], cytoplasmic (Gpd1, P13707)

Metabolites:
CDP-DG(18:0/18:2(9Z,12Z)); CDP-DG(20:4(5Z,8Z,11Z,14Z)/18:2(9Z,12Z)); CL(18:0/18:2(9Z,12Z)/20:4(5Z,8Z,11Z,14Z)/18:2(9Z,12Z)); Coenzyme A; Cytidine monophosphate; Cytidine triphosphate; Dihydroxyacetone phosphate; Glycerol 3-phosphate; Hydrogen Ion; LPA(18:0/0:0); Linoleoyl-CoA; NAD; NADH; PA(18:0/18:2(9Z,12Z)); PG(18:0/18:2(9Z,12Z)); PGP(18:0/18:2(9Z,12Z)); Phosphate; Pyrophosphate; Stearoyl-CoA; Water